Pathway: Glutathione metabolism - Streptococcus sp. KHUD_012
KEGG pathway stkd00480
Organism: Streptococcus sp. KHUD_012
The steps and any description are KEGG's general ones. This genome's genes are matched to them by orthology.
Only part of this genome's gene assignments is listed here.
Class: Metabolism > Metabolism of other amino acids

[Reactions]
  NADPH + Glutathione disulfide => NADP+ + Glutathione. 2 Glutathione + NADP+ <=> Glutathione disulfide + NADPH + H+ (R00115, EC 1.8.1.7). Catalysed by glutathione reductase (NADPH): gorA (ABVF55_04335).
  NADP+ => NADPH. 6-Phospho-D-gluconate + NADP+ <=> D-Ribulose 5-phosphate + CO2 + NADPH + H+ (R01528, EC 1.1.1.44). Catalysed by 6-phosphogluconate dehydrogenase: gndA (ABVF55_03540).
